One subsystem of Leaf359 (apachecolab/GEM-Generation-Pipeline), a genome-scale metabolic model of an organism or community that the file does not name: 10 reactions and 7 genes.

reaction | equation | compartment | EC | gene rule | PMID
5'-deoxyadenosine nuclosidase | 5'-Deoxyadenosine + H_2O → 5'-deoxyribose + Adenine | cytosol | - | - | -
Acetylglutamate kinase | N-Acetyl-L-glutamate + ATP → N-Acetyl-L-glutamyl 5-phosphate + ADP | cytosol | 2.7.2.8 | WP_056065926.1 | -
Acetylornithine transaminase | N2-Acetyl-L-ornithine + 2-Oxoglutarate ⇌ N-Acetyl-L-glutamate 5-semialdehyde + L-Glutamate | cytosol | 2.6.1.11 | WP_056065930.1 or WP_056072961.1 | -
Ornithine transaminase | 2-Oxoglutarate + Ornithine ⇌ L-Glutamate 5-semialdehyde + L-Glutamate | cytosol | 2.6.1.13 | WP_056070808.1 or WP_056072961.1 | -
Amidase | Acetamide + H_2O → Acetate + Ammonium | cytosol | 3.5.1.4 | WP_056067624.1 | -
Arginine decarboxylase | L-Arginine + H+ → Agmatine + CO_2 | cytosol | 4.1.1.19 | WP_056067446.1 | -
Agmatine deaminase | Agmatine + H_2O → N-Carbamoylputrescine + Ammonium | cytosol | 3.5.3.12 | - | -
Agmatinase | Agmatine + H_2O → Putrescine + Urea | cytosol | 3.5.3.11 | WP_157486182.1 | -
Putrescine Transaminase | 2-Oxoglutarate + Putrescine → 4-Aminobutanal + L-Glutamate | cytosol | 2.6.1.29, 2.6.1.82 | WP_056072961.1 | -
2-dehydro-3-deoxy-phosphogluconate aldolase | 4 Hydroxy 2 oxoglutarate ⇌ Glyoxylate + Pyruvate | cytosol | 4.1.3.16, 4.1.3.42 | - | -

Genes: WP_056065926.1, WP_056065930.1, WP_056072961.1, WP_157486182.1, WP_056067624.1, WP_056067446.1, WP_056070808.1

Subsystem: Arginine and Proline Metabolism